One subsystem of GCA_900200035.1 (dienerlab/2026_strain_course), a genome-scale metabolic model of an organism or community that the file does not name: 4 reactions and 1 gene.

1. 2,6-Dioxo-6-phenylhexa-3-enoate benzoylhydrolase, EC 3.7.1.8
   H2O + 2,6-Dioxo-6-phenylhexa-3-enoate → H+ + Benzoate + Oxopent-4-enoate  (cytosol)
   Genes: FZTC01000019_1_724

2. 2-Hydroxy-6-oxo-6-(4'-chlorophenyl)-hexa-2,4-dienoate benzoylhydrolase, EC 3.7.1.8
   H2O + 2-Hydroxy-6-oxo-6-(4'-chlorophenyl)-hexa-2,4-dienoate → H+ + Oxopent-4-enoate + 4-Chlorobenzoate  (cytosol)
   Genes: FZTC01000019_1_724

3. 2-hydroxy-6-oxo-6-(2-hydroxyphenyl)-hexa-2,4-dienoate benzoylhydrolase, EC 3.7.1.8
   H2O + 2-Hydroxy-6-oxo-6-(2-hydroxyphenyl)-hexa-2,4-dienoate → H+ + Oxopent-4-enoate + SALC  (cytosol)
   Genes: FZTC01000019_1_724

4. 2-hydroxy-6-oxo-6-(2-hydroxyphenoxy)-hexa-2,4-dienoate benzoylhydrolase, EC 3.7.1.8
   H2O + 2-Hydroxy-6-oxo-6-(2-hydroxyphenoxy)-hexa-2,4-dienoate ⇌ H+ + Catechol + 2-Hydroxymuconate  (cytosol)
   Genes: FZTC01000019_1_724

Subsystem: biphenyl degradation